Murein Biosynthesis in Peptoniphilus duerdenii ATCC BAA 1640
Subsystem of EMBL GEMs Peptoniphilus duerdenii ATCC BAA 1640, a genome-scale metabolic model of Peptoniphilus duerdenii ATCC BAA 1640. It holds 6 reactions and 4 genes.
The model file names no subsystems; reactions are grouped by the subsystem or pathway that their identifiers have in BiGG, VMH, KEGG or MetaCyc, so a group may be only a fragment of its pathway.

1. Murein D,D-carboxypeptidase (murein5p3p) (periplasm), EC 3.4.16.4
   H2O + Two linked disacharide pentapeptide and tripeptide murein units (uncrosslinked, middle of chain) -> D-Alanine + Two linked disacharide tetrapeptide and tripeptide murein units (uncrosslinked, middle of chain)  (periplasm)
   Genes: WP_008901241.1

2. Murein polymerizing transglycosylase
   2 Undecaprenyl-diphospho-N-acetylmuramoyl-(N-acetylglucosamine)-L-ala-D-glu-meso-2,6-diaminopimeloyl-D-ala-D-ala [cytosol] -> 2 H+ [cytosol] + 2 Undecaprenyl diphosphate [cytosol] + Two linked disacharide pentapeptide murein units (uncrosslinked, middle of chain) [periplasm]
   Genes: WP_008901914.1 or WP_008902030.1

3. Murein crosslinking transpeptidase 1B:(A2pm->A2pm) (periplasm)
   Two linked disacharide pentapeptide murein units (uncrosslinked, middle of chain) -> D-Alanyl-D-alanine + Two disacharide linked murein units, pentapeptide corsslinked tripeptide (A2pm->A2pm) (middle of chain)  (periplasm)
   Genes: WP_008901914.1 or WP_008902273.1

4. Murein D,D-carboxypeptidase (murein5p5p) (periplasm), EC 3.4.16.4
   H2O + Two linked disacharide pentapeptide murein units (uncrosslinked, middle of chain) -> D-Alanine + Two linked disacharide pentapeptide and tetrapeptide murein units (uncrosslinked, middle of chain)  (periplasm)
   Genes: WP_008901241.1

5. Murein D,D-carboxypeptidase (murein5p4p) (periplasm), EC 3.4.16.4
   H2O + Two linked disacharide pentapeptide and tetrapeptide murein units (uncrosslinked, middle of chain) -> D-Alanine + Two linked disacharide tetrapeptide murein units (uncrosslinked, middle of chain)  (periplasm)
   Genes: WP_008901241.1

6. Murein L,D-carboxypeptidase (murein4p4p) (periplasm), EC 3.4.17.13
   H2O + Two linked disacharide tetrapeptide murein units (uncrosslinked, middle of chain) -> D-Alanine + Two linked disacharide tetrapeptide and tripeptide murein units (uncrosslinked, middle of chain)  (periplasm)

Genes: WP_008901914.1, WP_008902273.1, WP_008901241.1, WP_008902030.1